Aminoacyl-tRNA biosynthesis in Homo sapiens
Subsystem of Generic genome-scale metabolic model of Homo sapiens (vttresearch/Comp2GPR), a genome-scale metabolic model of Homo sapiens. It holds 19 reactions and 20 genes.
The model file names no subsystems; reactions are grouped by the subsystem or pathway that their identifiers have in BiGG, VMH, KEGG or MetaCyc, so a group may be only a fragment of its pathway.

1. L-Tyrosine:tRNA(Tyr) ligase (AMP-forming), EC 6.1.1.1
   ATP + tRNA(tyr) + tyrosine => AMP + L-tyrosyl-tRNA(tyr) + PPi  (cytosol)
   Genes: YARS1
   Rhea 10220; KEGG R02918; MetaNetX MNXR105001

2. L-Alanine:tRNA(Ala) ligase (AMP-forming), EC 6.1.1.7
   alanine + ATP + tRNA(ala) => AMP + L-alanyl-tRNA(ala) + PPi  (cytosol)
   Genes: AARS1
   Rhea 12540; KEGG R03038; MetaNetX MNXR107903

3. L-Arginine:tRNA(Arg) ligase (AMP-forming), EC 6.1.1.19
   arginine + ATP + tRNA(arg) => AMP + L-arginyl-tRNA(arg) + PPi  (cytosol)
   Genes: RARS1
   Rhea 20301; KEGG R03646; MetaNetX MNXR95950

4. L-Asparagine:tRNA(Asn) ligase (AMP-forming), EC 6.1.1.22
   asparagine + ATP + tRNA(asn) => AMP + L-asparaginyl-tRNA(asn) + PPi  (cytosol)
   Genes: NARS1
   Rhea 11180; KEGG R03648; MetaNetX MNXR96064

5. L-Aspartate:tRNA(Asp) ligase (AMP-forming), EC 6.1.1.12
   aspartate + ATP + tRNA(asp) => AMP + L-aspartyl-tRNA(asp) + PPi  (cytosol)
   Genes: DARS1
   Rhea 18349; KEGG R05577; MetaNetX MNXR96101

6. L-Cysteine:tRNA(Cys) ligase (AMP-forming), EC 6.1.1.16
   ATP + cysteine + tRNA(cys) => AMP + L-cysteinyl-tRNA(cys) + PPi  (cytosol)
   Genes: CARS1
   Rhea 17773; KEGG R03650; MetaNetX MNXR97018

7. L-Glutamine:tRNA(Gln) ligase (AMP-forming), EC 6.1.1.18
   ATP + glutamine + tRNA(gln) => AMP + L-glutaminyl-tRNA(gln) + PPi  (cytosol)
   Genes: QARS1
   Rhea 20121; KEGG R03652; MetaNetX MNXR100257

8. glycine:tRNA(Gly) ligase (AMP-forming), EC 6.1.1.14
   ATP + glycine + tRNA(gly) => AMP + glycyl-tRNA(gly) + PPi  (cytosol)
   Genes: GARS1
   Rhea 16014, 16013; KEGG R03654; MetaNetX MNXR100365

9. L-Histidine:tRNA(His) ligase (AMP-forming), EC 6.1.1.21
   ATP + histidine + tRNA(his) => AMP + L-histidyl-tRNA(his) + PPi  (cytosol)
   Genes: HARS1
   Rhea 17313; KEGG R03655; MetaNetX MNXR100643

10. L-Isoleucine:tRNA(Ile) ligase (AMP-forming), EC 6.1.1.5
   ATP + isoleucine + tRNA(ile) => AMP + L-isoleucyl-tRNA(ile) + PPi  (cytosol)
   Genes: IARS1
   Rhea 11060; KEGG R03656; MetaNetX MNXR100820

11. L-Leucine:tRNA(Leu) ligase (AMP-forming), EC 6.1.1.4
   ATP + leucine + tRNA(leu) => AMP + L-leucyl-tRNA(leu) + PPi  (cytosol)
   Genes: LARS1
   Rhea 11688; KEGG R03657; MetaNetX MNXR101053

12. L-lysine:tRNALys ligase (AMP-forming), EC 6.1.1.6
   ATP + lysine + tRNA(lys) => AMP + L-lysyl-tRNA(lys) + PPi  (cytosol)
   Genes: KARS1
   Rhea 20792; KEGG R03658; MetaNetX MNXR101264

13. L-Methionine:tRNAMet ligase (AMP-forming), EC 6.1.1.10
   ATP + methionine + tRNA(met) => AMP + L-methionyl-tRNA(met) + PPi  (cytosol)
   Genes: MARS1
   Rhea 13481; KEGG R03659; MetaNetX MNXR101488

14. L-Phenylalanine:tRNA(Ala) ligase (AMP-forming), EC 6.1.1.20
   ATP + phenylalanine + tRNA(phe) => AMP + L-phenylalanyl-tRNA(phe) + PPi  (cytosol)
   Genes: FARSB and FARSA
   Rhea 19413; KEGG R03660; MetaNetX MNXR102634

15. L-proline:tRNA(Pro) ligase (AMP-forming), EC 6.1.1.15
   ATP + proline + tRNA(pro) => AMP + L-prolyl-tRNA(pro) + PPi  (cytosol)
   Genes: EPRS1
   Rhea 14305; KEGG R03661; MetaNetX MNXR103208

16. L-Serine:tRNA(Ser) ligase (AMP-forming), EC 6.1.1.11
   ATP + serine + tRNA(ser) => AMP + L-seryl-tRNA(ser) + PPi  (cytosol)
   Genes: SARS1
   Rhea 12292; KEGG R03662; MetaNetX MNXR104350

17. L-Threonine:tRNA(Thr) ligase (AMP-forming), EC 6.1.1.3
   ATP + threonine + tRNA(thr) => AMP + L-threonyl-tRNA(thr) + PPi  (cytosol)
   Genes: TARS1
   Rhea 24624; KEGG R03663; MetaNetX MNXR104848

18. L-Tryptophan -tRNA(Trp) ligase (AMP-forming), EC 6.1.1.2
   ATP + tRNA(trp) + tryptophan => AMP + L-tryptophanyl-tRNA(trp) + PPi  (cytosol)
   Genes: WARS1
   Rhea 24080; KEGG R03664; MetaNetX MNXR104948

19. L-Valine:tRNAVal ligase (AMP-forming), EC 6.1.1.9
   ATP + tRNA(val) + valine => AMP + L-valyl-tRNA(val) + PPi  (cytosol)
   Genes: VARS1
   Rhea 10704; KEGG R03665; MetaNetX MNXR105186